Fatty acid metabolism - Anaerosinus gibii
KEGG pathway sgbi01212
Organism: Anaerosinus gibii (Prokaryotes > Bacteria > other Bacillota > Anaerosinus)
Projected from a reference pathway through KEGG orthologs, so not all of it need apply to this organism.
Only part of this genome's gene assignments is listed here.
Class: Pathway map

Fatty acid biosynthesis, elongation (module M00083, complete in this genome)
Step 1: Acetyl-[acyl-carrier protein] + Malonyl-[acyl-carrier protein] => Acetoacetyl-[acp]. Acetyl-[acyl-carrier protein] + Malonyl-[acyl-carrier protein] <=> Acetoacetyl-[acp] + CO2 + Acyl-carrier protein (R04355, EC 2.3.1.179). Catalysed by 3-oxoacyl-[acyl-carrier-protein] synthase II: fabF (P3F81_06595).
Step 2: Acetoacetyl-[acp] => (3R)-3-Hydroxybutanoyl-[acyl-carrier protein]. (3R)-3-Hydroxybutanoyl-[acyl-carrier protein] + NADP+ <=> Acetoacetyl-[acp] + NADPH + H+ (R04533, EC 1.1.1.100). Catalysed by 3-oxoacyl-[acyl-carrier protein] reductase: fabG (P3F81_06610).
Step 3: (3R)-3-Hydroxybutanoyl-[acyl-carrier protein] => But-2-enoyl-[acyl-carrier protein]. (3R)-3-Hydroxybutanoyl-[acyl-carrier protein] <=> But-2-enoyl-[acyl-carrier protein] + H2O (R04428, EC 4.2.1.59). Catalysed by 3-hydroxyacyl-[acyl-carrier-protein] dehydratase: fabZ (P3F81_01555).
Step 4: But-2-enoyl-[acyl-carrier protein] => Butyryl-[acp]. Butyryl-[acp] + NAD+ <=> But-2-enoyl-[acyl-carrier protein] + NADH + H+ (R04429, EC 1.3.1.9). Catalysed by enoyl-[acyl-carrier protein] reductase II: fabK (P3F81_06620), P3F81_09630.
Step 5: Butyryl-[acp] + Malonyl-[acyl-carrier protein] => 3-Oxohexanoyl-[acp]. Butyryl-[acp] + Malonyl-[acyl-carrier protein] <=> 3-Oxohexanoyl-[acp] + CO2 + Acyl-carrier protein (R04952, EC 2.3.1.179). Catalysed by 3-oxoacyl-[acyl-carrier-protein] synthase II: fabF.
Step 6: 3-Oxohexanoyl-[acp] => (3R)-3-Hydroxyhexanoyl-[acyl-carrier protein]. (3R)-3-Hydroxyhexanoyl-[acyl-carrier protein] + NADP+ <=> 3-Oxohexanoyl-[acp] + NADPH + H+ (R04953, EC 1.1.1.100). Catalysed by 3-oxoacyl-[acyl-carrier protein] reductase: fabG.
Step 7: (3R)-3-Hydroxyhexanoyl-[acyl-carrier protein] => trans-Hex-2-enoyl-[acp]. (3R)-3-Hydroxyhexanoyl-[acyl-carrier protein] <=> trans-Hex-2-enoyl-[acp] + H2O (R04954, EC 4.2.1.59). Catalysed by 3-hydroxyacyl-[acyl-carrier-protein] dehydratase: fabZ.
Step 8: trans-Hex-2-enoyl-[acp] => Hexanoyl-[acp]. Hexanoyl-[acp] + NAD+ <=> trans-Hex-2-enoyl-[acp] + NADH + H+ (R04955, EC 1.3.1.9). Catalysed by enoyl-[acyl-carrier protein] reductase II: fabK, P3F81_09630.
Step 9: Hexanoyl-[acp] + Malonyl-[acyl-carrier protein] => 3-Oxooctanoyl-[acp]. Hexanoyl-[acp] + Malonyl-[acyl-carrier protein] <=> 3-Oxooctanoyl-[acp] + CO2 + Acyl-carrier protein (R04957, EC 2.3.1.179). Catalysed by 3-oxoacyl-[acyl-carrier-protein] synthase II: fabF.
Step 10: 3-Oxooctanoyl-[acp] => (3R)-3-Hydroxyoctanoyl-[acyl-carrier protein]. (3R)-3-Hydroxyoctanoyl-[acyl-carrier protein] + NADP+ <=> 3-Oxooctanoyl-[acp] + NADPH + H+ (R04536, EC 1.1.1.100). Catalysed by 3-oxoacyl-[acyl-carrier protein] reductase: fabG.
Step 11: (3R)-3-Hydroxyoctanoyl-[acyl-carrier protein] => trans-Oct-2-enoyl-[acp]. (3R)-3-Hydroxyoctanoyl-[acyl-carrier protein] <=> trans-Oct-2-enoyl-[acp] + H2O (R04537, EC 4.2.1.59). Catalysed by 3-hydroxyacyl-[acyl-carrier-protein] dehydratase: fabZ.
Step 12: trans-Oct-2-enoyl-[acp] => Octanoyl-[acp]. Octanoyl-[acp] + NAD+ <=> trans-Oct-2-enoyl-[acp] + NADH + H+ (R04958, EC 1.3.1.9). Catalysed by enoyl-[acyl-carrier protein] reductase II: fabK, P3F81_09630.
Step 13: Octanoyl-[acp] + Malonyl-[acyl-carrier protein] => 3-Oxodecanoyl-[acp]. Octanoyl-[acp] + Malonyl-[acyl-carrier protein] <=> 3-Oxodecanoyl-[acp] + CO2 + Acyl-carrier protein (R04960, EC 2.3.1.179). Catalysed by 3-oxoacyl-[acyl-carrier-protein] synthase II: fabF.
Step 14: 3-Oxodecanoyl-[acp] => (3R)-3-Hydroxydecanoyl-[acyl-carrier protein]. (3R)-3-Hydroxydecanoyl-[acyl-carrier protein] + NADP+ <=> 3-Oxodecanoyl-[acp] + NADPH (R04534, EC 1.1.1.100). Catalysed by 3-oxoacyl-[acyl-carrier protein] reductase: fabG.
Step 15: (3R)-3-Hydroxydecanoyl-[acyl-carrier protein] => trans-Dec-2-enoyl-[acp]. (3R)-3-Hydroxydecanoyl-[acyl-carrier protein] <=> trans-Dec-2-enoyl-[acp] + H2O (R04535, EC 4.2.1.59). Catalysed by 3-hydroxyacyl-[acyl-carrier-protein] dehydratase: fabZ.
Step 16: trans-Dec-2-enoyl-[acp] => Decanoyl-[acp]. Decanoyl-[acp] + NAD+ <=> trans-Dec-2-enoyl-[acp] + NADH + H+ (R04961, EC 1.3.1.9). Catalysed by enoyl-[acyl-carrier protein] reductase II: fabK, P3F81_09630.
Step 17: Decanoyl-[acp] + Malonyl-[acyl-carrier protein] => 3-Oxododecanoyl-[acp]. Decanoyl-[acp] + Malonyl-[acyl-carrier protein] <=> 3-Oxododecanoyl-[acp] + CO2 + Acyl-carrier protein (R04963, EC 2.3.1.179). Catalysed by 3-oxoacyl-[acyl-carrier-protein] synthase II: fabF.
Step 18: 3-Oxododecanoyl-[acp] => (3R)-3-Hydroxydodecanoyl-[acyl-carrier protein]. (3R)-3-Hydroxydodecanoyl-[acyl-carrier protein] + NADP+ <=> 3-Oxododecanoyl-[acp] + NADPH + H+ (R04964, EC 1.1.1.100). Catalysed by 3-oxoacyl-[acyl-carrier protein] reductase: fabG.
Step 19: (3R)-3-Hydroxydodecanoyl-[acyl-carrier protein] => trans-Dodec-2-enoyl-[acp]. (3R)-3-Hydroxydodecanoyl-[acyl-carrier protein] <=> trans-Dodec-2-enoyl-[acp] + H2O (R04965, EC 4.2.1.59). Catalysed by 3-hydroxyacyl-[acyl-carrier-protein] dehydratase: fabZ.
Step 20: trans-Dodec-2-enoyl-[acp] => Dodecanoyl-[acyl-carrier protein]. Dodecanoyl-[acyl-carrier protein] + NAD+ <=> trans-Dodec-2-enoyl-[acp] + NADH + H+ (R04724, EC 1.3.1.9). Catalysed by enoyl-[acyl-carrier protein] reductase II: fabK, P3F81_09630.
Step 21: Dodecanoyl-[acyl-carrier protein] + Malonyl-[acyl-carrier protein] => 3-Oxotetradecanoyl-[acp]. Dodecanoyl-[acyl-carrier protein] + Malonyl-[acyl-carrier protein] <=> 3-Oxotetradecanoyl-[acp] + CO2 + Acyl-carrier protein (R04726, EC 2.3.1.179). Catalysed by 3-oxoacyl-[acyl-carrier-protein] synthase II: fabF.
Step 22: 3-Oxotetradecanoyl-[acp] => (3R)-3-Hydroxytetradecanoyl-[acyl-carrier protein]. (3R)-3-Hydroxytetradecanoyl-[acyl-carrier protein] + NADP+ <=> 3-Oxotetradecanoyl-[acp] + NADPH + H+ (R04566, EC 1.1.1.100). Catalysed by 3-oxoacyl-[acyl-carrier protein] reductase: fabG.
Step 23: (3R)-3-Hydroxytetradecanoyl-[acyl-carrier protein] => trans-Tetradec-2-enoyl-[acp]. (3R)-3-Hydroxytetradecanoyl-[acyl-carrier protein] <=> trans-Tetradec-2-enoyl-[acp] + H2O (R04568, EC 4.2.1.59). Catalysed by 3-hydroxyacyl-[acyl-carrier-protein] dehydratase: fabZ.
Step 24: trans-Tetradec-2-enoyl-[acp] => Tetradecanoyl-[acp]. Tetradecanoyl-[acp] + NAD+ <=> trans-Tetradec-2-enoyl-[acp] + NADH + H+ (R04966, EC 1.3.1.9). Catalysed by enoyl-[acyl-carrier protein] reductase II: fabK, P3F81_09630.
Step 25: Tetradecanoyl-[acp] + Malonyl-[acyl-carrier protein] => 3-Oxohexadecanoyl-[acp]. Tetradecanoyl-[acp] + Malonyl-[acyl-carrier protein] <=> 3-Oxohexadecanoyl-[acp] + CO2 + Acyl-carrier protein (R04968, EC 2.3.1.179). Catalysed by 3-oxoacyl-[acyl-carrier-protein] synthase II: fabF.
Step 26: 3-Oxohexadecanoyl-[acp] => (3R)-3-Hydroxypalmitoyl-[acyl-carrier protein]. (3R)-3-Hydroxypalmitoyl-[acyl-carrier protein] + NADP+ <=> 3-Oxohexadecanoyl-[acp] + NADPH + H+ (R04543, EC 1.1.1.100). Catalysed by 3-oxoacyl-[acyl-carrier protein] reductase: fabG.
Step 27: (3R)-3-Hydroxypalmitoyl-[acyl-carrier protein] => trans-Hexadec-2-enoyl-[acp]. (3R)-3-Hydroxypalmitoyl-[acyl-carrier protein] <=> trans-Hexadec-2-enoyl-[acp] + H2O (R04544, EC 4.2.1.59). Catalysed by 3-hydroxyacyl-[acyl-carrier-protein] dehydratase: fabZ.
Step 28: trans-Hexadec-2-enoyl-[acp] => Hexadecanoyl-[acp]. Hexadecanoyl-[acp] + NAD+ <=> trans-Hexadec-2-enoyl-[acp] + NADH + H+ (R04969, EC 1.3.1.9). Catalysed by enoyl-[acyl-carrier protein] reductase II: fabK, P3F81_09630.

Fatty acid biosynthesis, initiation (module M00082, partly present)
Step 1: Acetyl-CoA => Malonyl-CoA. ATP + Acetyl-CoA + HCO3- <=> ADP + Orthophosphate + Malonyl-CoA (R00742, EC 6.4.1.2). Catalysed by acetyl-CoA carboxylase, biotin carboxylase subunit: P3F81_10660.
Step 2: Malonyl-CoA => Malonyl-[acyl-carrier protein]. Malonyl-CoA + Acyl-carrier protein <=> CoA + Malonyl-[acyl-carrier protein] (R01626, EC 2.3.1.39). Catalysed by [acyl-carrier-protein] S-malonyltransferase: fabD (P3F81_06615).
Step 3: From the substrate of step 1: Acetyl-CoA => Acetyl-[acyl-carrier protein]. Reaction R01624.
Step 4: Acetyl-[acyl-carrier protein] + Malonyl-[acyl-carrier protein] => Acetoacetyl-[acp]. Reaction R04355 (fabF), as in step 1 of module M00083.
- Alternative to steps 3-4: Acetyl-CoA + Malonyl-[acyl-carrier protein] => Acetoacetyl-[acp]. Acetyl-CoA + Malonyl-[acyl-carrier protein] <=> Acetoacetyl-[acp] + CoA + CO2 (R10707, EC 2.3.1.180). Catalysed by 3-oxoacyl-[acyl-carrier-protein] synthase III: P3F81_06625.

Further reactions
- Hexadecanoic acid => Palmitoyl-CoA. ATP + Hexadecanoic acid + CoA <=> AMP + Palmitoyl-CoA + Diphosphate (R01280, EC 6.2.1.3). Catalysed by long-chain-fatty-acid---CoA ligase: P3F81_08535.
- Hexadecanoyl-[acp] => 3-Oxostearoyl-[acp]. Hexadecanoyl-[acp] + Malonyl-[acyl-carrier protein] <=> 3-Oxostearoyl-[acp] + Acyl-carrier protein + CO2 (R07762, EC 2.3.1.179). Catalysed by 3-oxoacyl-[acyl-carrier-protein] synthase II: fabF.
- 3-Oxostearoyl-[acp] => (3R)-3-Hydroxyoctadecanoyl-[acyl-carrier protein]. 3-Oxostearoyl-[acp] + NADPH + H+ <=> (3R)-3-Hydroxyoctadecanoyl-[acyl-carrier protein] + NADP+ (R07763, EC 1.1.1.100). Catalysed by 3-oxoacyl-[acyl-carrier protein] reductase: fabG.
- (3R)-3-Hydroxyoctadecanoyl-[acyl-carrier protein] => (2E)-Octadecenoyl-[acp]. (3R)-3-Hydroxyoctadecanoyl-[acyl-carrier protein] <=> (2E)-Octadecenoyl-[acp] + H2O (R07764, EC 2.3.1.-, 4.2.1.-). Catalysed by 3-hydroxyacyl-[acyl-carrier-protein] dehydratase: fabZ.
- (2E)-Octadecenoyl-[acp] => Octadecanoyl-[acyl-carrier protein]. (2E)-Octadecenoyl-[acp] + NADH + H+ <=> Octadecanoyl-[acyl-carrier protein] + NAD+ (R07765, EC 1.3.1.9). Catalysed by enoyl-[acyl-carrier protein] reductase II: fabK, P3F81_09630.

Modules complete in this genome
- beta-Oxidation, acyl-CoA synthesis (M00086)
- Fatty acid biosynthesis, elongation (M00083)
